Cardiolipin Biosynthesis CL(i-12:0/i-15:0/a-17:0/i-18:0) (SMP0052098, PW053006)

Organism: Homo sapiens
Category: Metabolite Pathway / Disease

Reactions
1. NADH + Dihydroxyacetone phosphate + Hydrogen Ion => NAD + Glycerol 3-phosphate; catalyst: Glycerol-3-phosphate dehydrogenase [NAD(+)], cytoplasmic (GPD1)
2. Isododecanoyl-CoA + Glycerol 3-phosphate => Coenzyme A + LPA(i-12:0/0:0); catalyst: Glycerol-3-phosphate acyltransferase 1, mitochondrial (GPAM)
3. LPA(i-12:0/0:0) + Isopentadecanoyl-CoA => Coenzyme A + PA(i-12:0/i-15:0); catalyst: 1-acyl-sn-glycerol-3-phosphate acyltransferase epsilon (AGPAT5)
4. Cytidine triphosphate + PA(i-12:0/i-15:0) => Pyrophosphate + CDP-DG(i-12:0/i-15:0); catalyst: Phosphatidate cytidylyltransferase 2 (CDS2); EC 2.7.7.41
5. Glycerol 3-phosphate + CDP-DG(i-12:0/i-15:0) => PGP(i-12:0/i-15:0) + Cytidine monophosphate; catalyst: CDP-diacylglycerol--glycerol-3-phosphate 3-phosphatidyltransferase, mitochondrial (PGS1); EC 2.7.8.5
6. PGP(i-12:0/i-15:0) + Water => PG(i-12:0/i-15:0) + Phosphate; catalyst: Phosphatidylglycerophosphatase and protein-tyrosine phosphatase 1 (PTPMT1)
7. CDP-DG(a-17:0/i-18:0) + PG(i-12:0/i-15:0) => Cytidine monophosphate + CL(i-12:0/i-15:0/a-17:0/i-18:0); catalyst: Cardiolipin synthase (CRLS1)

Linked pathways
Glycolysis via Dihydroxyacetone phosphate

Proteins
Phosphatidate cytidylyltransferase 2 (CDS2, O95674); Cardiolipin synthase (CRLS1, Q9UJA2); CDP-diacylglycerol--glycerol-3-phosphate 3-phosphatidyltransferase, mitochondrial (PGS1, Q32NB8); Glycerol-3-phosphate acyltransferase 1, mitochondrial (GPAM, Q9HCL2); Glycerol-3-phosphate dehydrogenase [NAD(+)], cytoplasmic (GPD1, P21695); Phosphatidylglycerophosphatase and protein-tyrosine phosphatase 1 (PTPMT1, Q8WUK0); 1-acyl-sn-glycerol-3-phosphate acyltransferase epsilon (AGPAT5, Q9NUQ2)

Metabolites
CDP-DG(a-17:0/i-18:0); CDP-DG(i-12:0/i-15:0); CL(i-12:0/i-15:0/a-17:0/i-18:0); Coenzyme A; Cytidine monophosphate; Cytidine triphosphate; Dihydroxyacetone phosphate; Glycerol 3-phosphate; Hydrogen Ion; Isododecanoyl-CoA; Isopentadecanoyl-CoA; LPA(i-12:0/0:0); NAD; NADH; PA(i-12:0/i-15:0); PG(i-12:0/i-15:0); PGP(i-12:0/i-15:0); Phosphate; Pyrophosphate; Water

Summary
Cardiolipin (CL) is an important component of the inner mitochondrial membrane where it constitutes about 20% of the total lipid composition. It is essential for the optimal function of numerous enzymes that are involved in mitochondrial energy metabolism. (Wikipedia) Cardiolipin biosynthesis occurs mainly in the mitochondria, but there also exists an alternative synthesis route for CDP-diacylglycerol that takes place in the endoplasmic reticulum. This second route may supplement this pathway. All membrane-localized enzymes are coloured dark green in the image. First, dihydroxyacetone phosphate (or glycerone phosphate) from glycolysis is used by the cytosolic enzyme glycerol-3-phosphate dehydrogenase [NAD(+)] to synthesize sn-glycerol 3-phosphate. Second, the mitochondrial outer membrane enzyme glycerol-3-phosphate acyltransferase esterifies an acyl-group to the sn-1 position of sn-glycerol 3-phosphate to form 1-acyl-sn-glycerol 3-phosphate (lysophosphatidic acid or LPA). Third, the enzyme 1-acyl-sn-glycerol-3-phosphate acyltransferase converts LPA into phosphatidic acid (PA or 1,2-diacyl-sn-glycerol 3-phosphate) by esterifying an acyl-group to the sn-2 position of the glycerol backbone. PA is then transferred to the inner mitochondrial membrane to continue cardiolipin synthesis. Fourth, magnesium-dependent phosphatidate cytidylyltransferase catalyzes the conversion of PA into CDP-diacylglycerol. Fifth, CDP-diacylglycerol--glycerol-3-phosphate 3-phosphatidyltransferase synthesizes phosphatidylglycerophosphate (PGP). Sixth, phosphatidylglycerophosphatase and protein-tyrosine phosphatase dephosphorylates PGP to form phosphatidylglycerol (PG). Last, cardiolipin synthase catalyzes the synthesis of cardiolipin by transferring a phosphatidyl group from a second CDP-diacylglycerol to PG. It requires a divalent metal cation cofactor. Newly synthesized cardiolipins undergo remodeling, a process carried out by the enzyme tafazzin. A mutated tafazzin gene disrupts this post-synthetic remodeling and causes Barth syndrome (BTHS), an X-linked human disease (PMID: 16973164). BTHS patients seem to lack acyl specificity and consequently, many potential cardiolipin species can exist (PMID: 16226238).

References
PMID 16678169, PMID 21173190, PMID 22409430, PMID 18238778, PMID 16460752, PMID 24549054, PMID 7772607, PMID 14702039, PMID 17974005